One subsystem of bin4_IDBA_re-assembly_contigs.fa_assembly.RAST.mdl (vicru93/Community-scale-metabolic-modelling-in-AD), a genome-scale metabolic model of an organism or community that the file does not name: 7 reactions and 2 genes.
The model file names no subsystems; reactions are grouped by the subsystem or pathway that their identifiers have in BiGG, VMH, KEGG or MetaCyc, so a group may be only a fragment of its pathway.

1. 1-Deoxy-D-xylulose kinase, EC 2.7.1.-
   ATP + 1-Deoxy-D-xylulose => ADP + H+ + 1-deoxy-D-xylulose5-phosphate  (cytosol)
   Genes: bin4_IDBA_re-assembly_contigs.fa_assembly.RAST.CDS.1423_mRNA and bin4_IDBA_re-assembly_contigs.fa_assembly.RAST.CDS.1423
   Rhea 27991; MetaNetX MNXR97832

2. O-Succinylbenzoyl-CoA 1,4-dihydroxy-2-naphthoate-lyase, EC 4.1.3.36
   Succinylbenzoyl-CoA => CoA + 1-4-Dihydroxy-2-naphthoate  (cytosol)
   Rhea 15528; KEGG R04150; MetaNetX MNXR102012, MNXR142018

3. 2-octaprenyl-6-methoxyphenol hydroxylase (anaerobic)
   2-Octaprenyl-6-methoxyphenol + 3 H2O + 2 ATP + NAD => 2-Octaprenyl-6-methoxy-1,4-benzoquinol + NADH + 2 ADP + 2 Phosphate + 3 H+  (cytosol)
   MetaNetX MNXR138672

4. protoporphyrinogen oxidase (anaerobic), EC 1.3.3.4
   ProtoporphyrinogenIX + 3 Fumarate => Protoporphyrin + 3 Succinate  (cytosol)
   MetaNetX MNXR103130

5. S-adenosylmethione:2-demethylmenaquinone methyltransferase
   S-Adenosyl-L-methionine + 2-Demethylmenaquinone 8 => S-Adenosyl-homocysteine + H+ + Menaquinone 8  (cytosol)
   MetaNetX MNXR95823

6. 2-Octaprenyl-3-methyl-6-methoxy-1,4-benzoquinol hydroxylase (anaerobic)
   2-Octaprenyl3-methyl-6-methoxy- 1,4-benzoquinol + 3 H2O + 2 ATP + NAD => NADH + 2 ADP + 2 Phosphate + 3 H+ + 2-Octaprenyl-3-methyl-5-hydroxy-6-methoxy-1,4-benzoquinol  (cytosol)
   MetaNetX MNXR138670

7. 2-Octaprenylphenol hydroxylase (anaerobic)
   2-Octaprenylphenol + 3 H2O + 2 ATP + NAD => 2-Octaprenyl-6-hydroxyphenol + NADH + 2 ADP + 2 Phosphate + 3 H+  (cytosol)
   MetaNetX MNXR102204

Subsystem: Cofactor and Prosthetic Group Biosynthesis